One subsystem of Staphylococcus_aureus_subsp._aureus_MRSA252_SEED_model (yw595/SEED), a genome-scale metabolic model of Staphylococcus aureus subsp. aureus MRSA252: 4 reactions and 4 genes.

1. L-Leucine:2-oxoglutarate aminotransferase, EC 2.6.1.6
   2-Oxoglutarate + L-Leucine <=> L-Glutamate + 4MOP  (cytosol)
   Genes: peg.531

2. rxn07432, EC 1.2.4.4
   TPP + H+ + 4MOP => CO2 + 3-Methyl-1-hydroxybutyl-TPP  (cytosol)
   Genes: peg.1508 and peg.1509 and peg.1508

3. rxn07433, EC 1.2.4.4
   Lipoamide + 3-Methyl-1-hydroxybutyl-TPP <=> TPP + S-(3-Methylbutanoyl)-dihydrolipoamide-E  (cytosol)
   Genes: peg.1508 and peg.1509 and peg.1508

4. 3-methylbutanoyl-CoA:enzyme N6-(dihydrolipoyl)lysine, EC 2.3.1.168
   Dihydrolipoamide + Isovaleryl-CoA <=> CoA + S-(3-Methylbutanoyl)-dihydrolipoamide-E  (cytosol)
   Genes: peg.1507

Genes: peg.531, peg.1508, peg.1509, peg.1507

Subsystem: Leucine Degradation and HMG-CoA Metabolism